Btheta.tcds.top5.gramNegN.cim8.manual (NoraBeier/cAAMsGEMs_of_SIHUMIx): Glycine and Serine Metabolism
Organism: an organism or community that the file does not name
10 reactions and 11 genes.
The model file names no subsystems; reactions are grouped by the subsystem or pathway that their identifiers have in BiGG, VMH, KEGG or MetaCyc, so a group may be only a fragment of its pathway.

- NADP+ + D-Serine <=> 2-Aminomalonate semialdehyde + H+ + NADPH in the cytosol. D-serine dehydrogenase, encoded by lcl_CP040530_1_prot_QMW87461_1_3122.
- NADP+ + L-Serine <=> 2-Aminomalonate semialdehyde + H+ + NADPH in the cytosol. L-serine dehydrogenase (EC 1.1.1.276), encoded by lcl_CP040530_1_prot_QMW87461_1_3122.
- ATP + (R)-Glycerate => D-Glycerate 2-phosphate + ADP + H+ in the cytosol. Glycerate kinase (EC 2.7.1.165, 2.7.1.31), encoded by lcl_CP040530_1_prot_QMW88427_1_4176.
- 3-Phospho-D-glycerate + NAD+ => 3-Phosphohydroxypyruvate + H+ + NADH in the cytosol. Phosphoglycerate dehydrogenase (EC 1.1.1.95), encoded by lcl_CP040530_1_prot_QMW88161_1_3893.
- 3-Phosphohydroxypyruvate + L-Glutamate => 2-Oxoglutarate + O-Phospho-L-serine in the cytosol. Phosphoserine transaminase (EC 2.6.1.52), encoded by lcl_CP040530_1_prot_QMW88162_1_3894.
- H2O + O-Phospho-L-serine => Phosphate + L-Serine in the cytosol. Phosphoserine phosphatase (L-serine) (EC 3.1.3.3), encoded by lcl_CP040530_1_prot_QMW87861_1_3557 or lcl_CP040530_1_prot_QMW88632_1_4412.
- L-Serine + 5,6,7,8-Tetrahydrofolate <=> Glycine + H2O + 5,10-Methylenetetrahydrofolate in the cytosol. Glycine hydroxymethyltransferase, reversible (EC 2.1.2.1), encoded by lcl_CP040530_1_prot_QMW87774_1_3462.
- Acetyl-CoA + Glycine <=> L-2-Amino-3-oxobutanoate + CoA in the cytosol. Glycine C-acetyltransferase (EC 2.3.1.29, 2.3.1.37), encoded by lcl_CP040530_1_prot_QMW87896_1_3595 or lcl_CP040530_1_prot_QMW88364_1_4110.
- L-Serine => Ammonium + Pyruvate in the cytosol. L-serine deaminase (EC 4.3.1.15, 4.3.1.17, 4.3.1.19), encoded by lcl_CP040530_1_prot_QMW86984_1_2595.
- NAD+ + L-Threonine => L-2-Amino-3-oxobutanoate + H+ + NADH in the cytosol. L-threonine dehydrogenase (EC 1.1.1.103), encoded by lcl_CP040530_1_prot_QMW88363_1_4109.